chorismate biosynthesis from 3-dehydroquinate in an organism or community that the file does not name
Subsystem of TRUNC_100 (petemeng/metagenomics-best-practices), a genome-scale metabolic model of an organism or community that the file does not name. It holds 6 reactions and 5 genes.

- ATP + Shikimate => H+ + ADP + 3-phosphoshikimate in the cytosol. ATP:shikimate 3-phosphotransferase (EC 2.7.1.71), encoded by TRUNC_100__k141_51470_38. KEGG R02412; MetaNetX MNXR104379.
- Phosphoenolpyruvate + 3-phosphoshikimate <=> Phosphate + 5-O--1-Carboxyvinyl-3-phosphoshikimate in the cytosol. Phosphoenolpyruvate:3-phosphoshikimate 5-O-(1-carboxyvinyl)-transferase (EC 2.5.1.19), encoded by TRUNC_100__k141_51470_22. KEGG R03460; MetaNetX MNXR103226.
- 5-O--1-Carboxyvinyl-3-phosphoshikimate => Phosphate + Chorismate in the cytosol. 5-O-(1-Carboxyvinyl)-3-phosphoshikimate phosphate-lyase (chorismate-forming) (EC 4.2.3.5), encoded by TRUNC_100__k141_32645_4. KEGG R01714; MetaNetX MNXR96709.
- NADP + Shikimate <=> H+ + NADPH + 3-Dehydroshikimate in the cytosol. Shikimate:NADP+ 3-oxidoreductase (EC 1.1.1.25), encoded by TRUNC_100__k141_52675_42. KEGG R02413; MetaNetX MNXR104378.
- NADP + Shikimate <=> H+ + NADPH + 5-Dehydroshikimate in the cytosol. Shikimate:NADP+ 5-oxidoreductase (EC 1.1.1.25), encoded by TRUNC_100__k141_52675_42.
- 5-Dehydroquinate => H2O + 3-Dehydroshikimate in the cytosol. 3-Dehydroquinate hydro-lyase (EC 4.2.1.10), encoded by TRUNC_100__k141_21507_59. KEGG R03084; MetaNetX MNXR97449.

Genes: TRUNC_100__k141_32645_4, TRUNC_100__k141_51470_38, TRUNC_100__k141_52675_42, TRUNC_100__k141_21507_59, TRUNC_100__k141_51470_22